Path2Models BMID000000142416: D-Alanine metabolism
Organism: Listeria monocytogenes FSL R2-561
4 reactions and 5 genes.
The model assigns no subsystems; reactions are grouped by the KEGG pathway of their KEGG reaction, so a group may be only a fragment of its pathway. Arrows are two-way because the pipeline did not curate directions.

- H(+) + D-alanyl-D-alanine + ADP + phosphate <-> 2 D-alanine zwitterion + ATP in the intracellular. D-alanine:D-alanine ligase (ADP-forming) (EC 6.3.2.4), encoded by LMKG_02440.
- pyruvate + D-glutamate <-> D-alanine zwitterion + 2-oxoglutarate in the intracellular. D-Alanine:2-oxoglutarate aminotransferase (EC 2.6.1.21), encoded by LMKG_00581.
- D-alanine zwitterion <-> L-alanine zwitterion in the intracellular. alanine racemase (EC 5.1.1.1), encoded by LMKG_02406.
- H(+) + diphosphate(3-) + AMP + O-D-alanyl-poly(ribitol phosphate) <-> D-alanine zwitterion + poly(ribitol phosphate) + ATP in the intracellular. D-Alanine:poly(ribitol phosphate) ligase (AMP-forming) (EC 6.1.1.13), encoded by LMKG_01951 or LMKG_01953.